28035.9 (emmamglass/PATHGENN): Sulfur metabolism
Organism: Staphylococcus lugdunensis
6 reactions and 9 genes.
The model file names no subsystems; reactions are grouped by the subsystem or pathway that their identifiers have in BiGG, VMH, KEGG or MetaCyc, so a group may be only a fragment of its pathway.
Gene identifiers with a prefix, such as pam:PANA_1376, appear to be sequence matches in KEGG and can belong to other species.

1. alkanesulfonate, reduced-FMN:oxygen oxidoreductase (rxn07204_c), EC 1.14.14.5
   Alkanesulfonate + O2 + FMNH2 ⇌ FMN + Sulfite + RCHO + H2O  (cytosol)
   Genes: pam:PANA_1376 or ava:Ava_2443 or bbt:BBta_4737

2. thiosulfate:cyanide sulfurtranserase (rxn01416_c), EC 2.8.1.1
   HCN + H2S2O3 ⇌ Thiocyanate + H+ + Sulfite  (cytosol)
   Genes: bri:FDF13_08965

3. Phosphoadenylyl-Sulfate Reductase (Thioredoxin) (rxn33736_c), EC 1.8.4.8
   3-phosphoadenylylsulfate + trdrd ⇌ Adenosine 3-5-bisphosphate + H+ + Sulfite + trdox  (cytosol)
   Genes: slg:SLGD_00355

4. 3'-Phospho-5'-Adenylyl Sulfate 3'-Phosphohydrolase (rxn33222_c), EC 3.1.3.7
   3-phosphoadenylylsulfate + H2O → APS + Phosphate  (cytosol)
   Genes: pca:Pcar_1558 or slg:SLGD_01226

5. thiosulfate:6-decylubiquinone oxidoreductase (rxn04961_c), EC 1.8.5.2
   Decylubiquinone + 2 H2S2O3 ⇌ Decylubiquinol + Tetrathionate  (cytosol)
   Genes: slg:SLGD_00121

6. L-Homocysteine Hydrogen-Sulfide-Lyase (Deaminating; 2-Oxobutanoate-Forming) (rxn00949_c), EC 4.4.1.2
   H2O + Homocysteine → NH3 + H+ + 2-Oxobutyrate + H2S  (cytosol)
   Genes: slg:SLGD_02456

Genes: pam:PANA_1376, ava:Ava_2443, bbt:BBta_4737, pca:Pcar_1558, slg:SLGD_01226, bri:FDF13_08965, slg:SLGD_00121, slg:SLGD_02456, slg:SLGD_00355